Organism: Saccharomyces cerevisiae S288C
Source: YMDB

Proteins:
Probable 1-acyl-sn-glycerol-3-phosphate acyltransferase (SLC1, YDL052C, P33333); Glycerol-3-phosphate O-acyltransferase 1 (GPT1, YBL011W, P32784); Glycerol-3-phosphate O-acyltransferase 2 (GPT2, YKR067W, P36148); Lysophospholipid acyltransferase (ALE1, YOR175C, Q08548); CDP-diacylglycerol--glycerol-3-phosphate 3-phosphatidyltransferase (PGS1, YCL004W, P25578); Phosphatidate cytidylyltransferase (CDS1, YBR029C, P38221); Cardiolipin synthase (CRD1, YDL142C, Q07560); Lipase 5 (TGL5, YOR081C, Q12043); Lipase 4 (TGL4, YKR089C, P36165); Phosphatidylglycerophosphatase GEP4, mitochondrial (GEP4, YHR100C, P38812); Taz1p (N1NWI7); Cld1p (N1P9W4); Mitochondrial distribution and morphology protein 35 (MDM35, YKL053C-A, O60200); Mitochondrial distribution and morphology protein 10 (MDM10, YAL010C, P18409); Maintenance of mitochondrial morphology protein 1 (MMM1, YLL006W, P41800); Mitochondrial distribution and morphology protein 34 (MDM34, YGL219C, P53083); Phosphatidate cytidylyltransferase, mitochondrial (TAM41, YGR046W, P53230); Protein UPS1, mitochondrial (UPS1, YLR193C, Q05776); Lysophosphatidic acid:oleoyl-CoA acyltransferase 1 (LOA1, YPR139C, Q06508); Mitochondrial distribution and morphology protein 12 (MDM12, YOL009C, Q92328)

Metabolites:
Coenzyme A; Glycerol 3-phosphate; Pyrophosphate; LPA(16:0/0:0); Cytidine triphosphate; Palmityl-CoA; Dihydroxyacetone phosphate; Cytidine monophosphate; NADPH; NADP; hexadec-2-enoyl-CoA; palmitoyl-CoA; hydron; water; phosphate; PA(16:0/16:1(9Z)); CL(12:0/15:1(9Z)/16:1(11Z)/23:1(11Z)); 1-MLCL(0:0/16:0/16:0/16:0); 2-MLCL(16:0/16:0/16:0/0:0); CDP-DG(12:0/15:1(9Z)); CDP-DG(16:1(11Z)/23:1(11Z)); PA(12:0/15:1(9Z)); PGP(16:0/16:0); PG(16:0/16:0); Glycerone phosphate

Reactions of these enzymes among the pathway's metabolites:
1. PA(12:0/15:1(9Z)) + Hydrogen Ion + Cytidine triphosphate => Pyrophosphate + CDP-DG(12:0/15:1(9Z)); enzyme: Phosphatidate cytidylyltransferase (CDS1), Phosphatidate cytidylyltransferase, mitochondrial (TAM41)
2. CDP-DG(12:0/15:1(9Z)) + Glycerol 3-phosphate => PGP(16:0/16:0) + Hydrogen Ion + Cytidine monophosphate; enzyme: CDP-diacylglycerol--glycerol-3-phosphate 3-phosphatidyltransferase (PGS1)
3. PGP(16:0/16:0) + water => phosphate + PG(16:0/16:0); enzyme: Phosphatidylglycerophosphatase GEP4, mitochondrial (GEP4)
4. PG(16:0/16:0) + CDP-DG(16:1(11Z)/23:1(11Z)) => Cytidine monophosphate + Hydrogen Ion + CL(12:0/15:1(9Z)/16:1(11Z)/23:1(11Z)); enzyme: Cardiolipin synthase (CRD1)
5. CL(12:0/15:1(9Z)/16:1(11Z)/23:1(11Z)) => 1-MLCL(0:0/16:0/16:0/16:0); enzyme: Cld1p (N1P9W4)
6. 2-MLCL(16:0/16:0/16:0/0:0) => CL(12:0/15:1(9Z)/16:1(11Z)/23:1(11Z)); enzyme: Taz1p (N1NWI7)

Pathway: Cardiolipin Biosynthesis CL(12:0/15:1(9Z)/16:1(11Z)/23:1(11Z)) (PW007089)